# Cytoskeleton in muscle cells - Plasmodium falciparum Dd2
KEGG pathway pfd04820
Organism: Plasmodium falciparum Dd2 (Eukaryotes > Protists > Alveolates > Apicomplexans)
Projected from a reference pathway through KEGG orthologs, so not all of it need apply to this organism.
Class: Cellular Processes > Cell motility

## Genes
PFDG_01196: hypothetical protein similar to f-actin capping protein beta subunit [K10365]
PFDG_04358: enolase [K01689; EC 4.2.1.11]
PFDG_03326: hypothetical protein [K01490; EC 3.5.4.6]
